Organism: Mus musculus
Category: Metabolite Pathway / Metabolic
Propagated by homology from PW018446

Description:
A triglyceride (TG, triacylglycerol, TAG, or triacylglyceride) is an ester derived from glycerol and three fatty acids. Triglycerides are the main constituents of body fat in humans and other animals, as well as vegetable fat. They are also present in the blood to enable the bidirectional transference of adipose fat and blood glucose from the liver, and are a major component of human skin oils. (Wikipedia) De novo biosynthesis of triglycerides is also known as the phosphatidic acid pathway, and it is mainly associated with the liver and adipose tissue. All membrane-localized enzymes are coloured dark green in the image. First, dihydroxyacetone phosphate (or glycerone phosphate) from glycolysis is used by the cytosolic enzyme glycerol-3-phosphate dehydrogenase [NAD(+)] to synthesize sn-glycerol 3-phosphate. Second, the mitochondrial outer membrane enzyme glycerol-3-phosphate acyltransferase esterifies an acyl-group to the sn-1 position of sn-glycerol 3-phosphate to form 1-acyl-sn-glycerol 3-phosphate (lysophosphatidic acid or LPA). The next three steps are localized to the endoplasmic reticulum membrane. The enzyme 1-acyl-sn-glycerol-3-phosphate acyltransferase converts LPA into phosphatidic acid (1,2-diacyl-sn-glycerol 3-phosphate) by esterifying an acyl-group to the sn-2 position of the glycerol backbone. Next, magnesium-dependent phosphatidate phosphatase catalyzes the conversion of phosphatidic acid into diacylglycerol. Last, the enzyme diacylglycerol O-acyltransferase synthesizes triacylglycerol from diacylglycerol and a fatty acyl-CoA.

Reactions among these elements:
1. Dihydroxyacetone phosphate + NADH => Glycerol 3-phosphate + NAD; enzyme: Glycerol-3-phosphate dehydrogenase [NAD(+)], cytoplasmic (Gpd1)
2. Pentadecanoyl-CoA + Glycerol 3-phosphate => Coenzyme A + LysoPA(15:0/0:0); enzyme: Glycerol-3-phosphate acyltransferase (Gpam), glycerol-3-phosphate acyltransferase
3. LysoPA(15:0/0:0) + Clupanodonoyl-CoA => Coenzyme A + PA(15:0/22:5(7Z,10Z,13Z,16Z,19Z)); enzyme: 1-Acyl-sn-glycerol-3-phosphate acyltransferase (Agpat2)
4. PA(15:0/22:5(7Z,10Z,13Z,16Z,19Z)) + Water => DG(15:0/22:5(7Z,10Z,13Z,16Z,19Z)/0:0) + Phosphate; enzyme: Phosphatidate phosphatase (Lpin1)
5. DG(15:0/22:5(7Z,10Z,13Z,16Z,19Z)/0:0) + Oleoyl-CoA => TG(15:0/22:5(7Z,10Z,13Z,16Z,19Z)/18:1(9Z)) + Coenzyme A; enzyme: Diacylglycerol O-acyltransferase

Proteins:
Glycerol-3-phosphate dehydrogenase [NAD(+)], cytoplasmic (Gpd1, P13707)

Metabolites:
Clupanodonoyl-CoA; Coenzyme A; DG(15:0/22:5(7Z,10Z,13Z,16Z,19Z)/0:0); Dihydroxyacetone phosphate; Glycerol 3-phosphate; Hydrogen Ion; LysoPA(15:0/0:0); NAD; NADH; Oleoyl-CoA; PA(15:0/22:5(7Z,10Z,13Z,16Z,19Z)); Pentadecanoyl-CoA; Phosphate; TG(15:0/22:5(7Z,10Z,13Z,16Z,19Z)/18:1(9Z)); Water

References:
PMID 3027100, PMID 3755721, PMID 3015943, PMID 1721057, PMID 16682971, PMID 16141072, PMID 9299423, PMID 14656967, PMID 15367102, PMID 11792863, PMID 11138012, PMID 9789033

Pathway: De Novo Triacylglycerol Biosynthesis TG(15:0/22:5(7Z,10Z,13Z,16Z,19Z)/18:1(9Z)) (SMP0132585, PW134253)